One subsystem of blankName (saracardoso/Metabolic_Models), a genome-scale metabolic model of Homo sapiens: 56 reactions and 3 genes.

reaction | equation | compartment | EC | gene rule | PMID
MAR02591 | CoA + O-acetylcarnitine => acetyl-CoA + L-carnitine | cytosol | 2.3.1.21 | CPT1A or CPT1C or CPT1B | 14598172, 2351134, 6361812, 8132483 Closed in the default model.
MAR00159 | butyryl-CoA + L-carnitine <=> CoA + O-butanoylcarnitine | cytosol | 2.3.1.21 | CPT1A or CPT1C or CPT1B | 12133002, 4475632, 5810070
MAR02594 | CoA + O-propanoylcarnitine <=> L-carnitine + propanoyl-CoA | cytosol | 2.3.1.21 | CPT1A or CPT1C or CPT1B | 12133002, 4475632, 5810070
MAR02599 | CoA + malonyl-carnitin <=> L-carnitine + malonyl-CoA | cytosol | 2.3.1.21 | CPT1A or CPT1C or CPT1B | 1735445, 1988962, 2355017, 6361812, 7892212
MAR02602 | CoA + dodecanoylcarnitine <=> lauroyl-CoA + L-carnitine | cytosol | 2.3.1.21 | CPT1A or CPT1C or CPT1B | -
MAR02605 | CoA + tridecanoylcarnitine <=> L-carnitine + tridecanoyl-CoA | cytosol | 2.3.1.21 | CPT1A or CPT1C or CPT1B | -
MAR02611 | (9E)-tetradecenoyl-CoA + L-carnitine <=> CoA + tetradecenoylcarnitine(5) | cytosol | 2.3.1.21 | CPT1A or CPT1C or CPT1B | -
MAR02614 | (7Z)-tetradecenoyl-CoA + L-carnitine <=> CoA + tetradecenoylcarnitine(7) | cytosol | 2.3.1.21 | CPT1A or CPT1C or CPT1B | -
MAR02620 | 5-tetradecenoyl-CoA + L-carnitine <=> CoA + tetradecenoylcarnitine(9) | cytosol | 2.3.1.21 | CPT1A or CPT1C or CPT1B | -
MAR02623 | CoA + pentadecanoylcarnitine <=> L-carnitine + pentadecanoyl-CoA | cytosol | 2.3.1.21 | CPT1A or CPT1C or CPT1B | -
MAR02633 | 7-hexadecenoyl-CoA + L-carnitine => CoA + hexadecenoylcarnitine(9) | cytosol | 2.3.1.21 | CPT1A or CPT1C or CPT1B | - Closed in the default model.
MAR02636 | CoA + palmitoleoyl-carnitine <=> L-carnitine + palmitoleoyl-CoA | cytosol | 2.3.1.21 | CPT1A or CPT1C or CPT1B | 1735445, 1988962, 2355017, 6361812, 7892212
MAR02642 | CoA + heptadecanoylcarnitine <=> heptadecanoyl-CoA + L-carnitine | cytosol | 2.3.1.21 | CPT1A or CPT1C or CPT1B | -
MAR02648 | (10Z)-heptadecenoyl-CoA + L-carnitine <=> CoA + heptadecenoylcarnitine(7) | cytosol | 2.3.1.21 | CPT1A or CPT1C or CPT1B | -
MAR02651 | 9-heptadecenoyl-CoA + L-carnitine <=> CoA + heptadecenoylcarnitine(8) | cytosol | 2.3.1.21 | CPT1A or CPT1C or CPT1B | -
MAR02657 | (13Z)-octadecenoyl-CoA + L-carnitine <=> CoA + octadecenoylcarnitine(5) | cytosol | 2.3.1.21 | CPT1A or CPT1C or CPT1B | -
MAR02660 | CoA + octadecenoylcarnitine(7) <=> cis-vaccenoyl-CoA + L-carnitine | cytosol | 2.3.1.21 | CPT1A or CPT1C or CPT1B | -
MAR02663 | CoA + L-oleoylcarnitine <=> L-carnitine + oleoyl-CoA | cytosol | 2.3.1.21 | CPT1A or CPT1C or CPT1B | 1735445, 1988962, 2355017, 6361812, 7892212
MAR02666 | (9E)-octadecenoyl-CoA + L-carnitine => (9E)-octadecenoylcarnitine + CoA | cytosol | 2.3.1.21 | CPT1A or CPT1C or CPT1B | - Closed in the default model.
MAR02669 | (7Z)-octadecenoyl-CoA + L-carnitine <=> CoA + octadecenoylcarnitine(11) | cytosol | 2.3.1.21 | CPT1A or CPT1C or CPT1B | -
MAR02672 | (6Z,9Z)-octadecadienoyl-CoA + L-carnitine <=> (6Z,9Z)-octadecadienoylcarnitine + CoA | cytosol | 2.3.1.21 | CPT1A or CPT1C or CPT1B | -
MAR02675 | CoA + nonadecanoylcarnitine <=> L-carnitine + nonadecanoyl-CoA | cytosol | 2.3.1.21 | CPT1A or CPT1C or CPT1B | -
MAR02678 | CoA + eicosanoylcarnitine <=> eicosanoyl-CoA + L-carnitine | cytosol | 2.3.1.21 | CPT1A or CPT1C or CPT1B | -
MAR02681 | (13Z)-eicosenoyl-CoA + L-carnitine <=> CoA + eicosenoylcarnitine(7) | cytosol | 2.3.1.21 | CPT1A or CPT1C or CPT1B | -
MAR02684 | (11Z)-eicosenoyl-CoA + L-carnitine <=> CoA + eicosenoylcarnitine(9) | cytosol | 2.3.1.21 | CPT1A or CPT1C or CPT1B | -
MAR02687 | 9-eicosenoyl-CoA + L-carnitine <=> CoA + eicosenoylcarnitine(11) | cytosol | 2.3.1.21 | CPT1A or CPT1C or CPT1B | -
MAR02690 | (8Z,11Z)-eicosadienoyl-CoA + L-carnitine <=> (8Z,11Z)-eicosadienoylcarnitine + CoA | cytosol | 2.3.1.21 | CPT1A or CPT1C or CPT1B | -
MAR02693 | (5Z,8Z,11Z)-eicosatrienoyl-CoA + L-carnitine <=> (5Z,8Z,11Z)-eicosatrienoylcarnitine + CoA | cytosol | 2.3.1.21 | CPT1A or CPT1C or CPT1B | -
MAR02699 | CoA + heneicosanoylcarnitine <=> heneicosanoyl-CoA + L-carnitine | cytosol | 2.3.1.21 | CPT1A or CPT1C or CPT1B | -
MAR02702 | CoA + docosanoylcarnitine <=> docosanoyl-CoA + L-carnitine | cytosol | 2.3.1.21 | CPT1A or CPT1C or CPT1B | -
MAR02705 | (13Z)-docosenoyl-CoA + L-carnitine <=> CoA + docosenoylcarnitine | cytosol | 2.3.1.21 | CPT1A or CPT1C or CPT1B | -
MAR02708 | (11Z)-docosenoyl-CoA + L-carnitine <=> CoA + docosenoylcarnitine(11) | cytosol | 2.3.1.21 | CPT1A or CPT1C or CPT1B | -
MAR02711 | CoA + octadecatrienoylcarnitine <=> L-carnitine + linolenoyl-CoA | cytosol | 2.3.1.21 | CPT1A or CPT1C or CPT1B | -
MAR02714 | (6Z,9Z,12Z,15Z)-octadecatetraenoyl-CoA + L-carnitine <=> (6Z,9Z,12Z,15Z)-octadecatetraenoylcarnitine + CoA | cytosol | 2.3.1.21 | CPT1A or CPT1C or CPT1B | -
MAR02717 | (8Z,11Z,14Z,17Z)-eicosatetraenoyl-CoA + L-carnitine <=> (8Z,11Z,14Z,17Z)-eicosatetraenoylcarnitine + CoA | cytosol | 2.3.1.21 | CPT1A or CPT1C or CPT1B | -
MAR02720 | (5Z,8Z,11Z,14Z,17Z)-eicosapentaenoyl-CoA + L-carnitine <=> (5Z,8Z,11Z,14Z,17Z)-eicosapentaenoylcarnitine + CoA | cytosol | 2.3.1.21 | CPT1A or CPT1C or CPT1B | -
MAR02726 | (7Z,10Z,13Z,16Z,19Z)-docosapentaenoyl-CoA + L-carnitine <=> (7Z,10Z,13Z,16Z,19Z)-docosapentaenoylcarnitine + CoA | cytosol | 2.3.1.21 | CPT1A or CPT1C or CPT1B | -
MAR02730 | (4Z,7Z,10Z,13Z,16Z,19Z)-docosahexaenoyl-CoA + L-carnitine <=> CoA + docosahexaenoylcarnitine | cytosol | 2.3.1.21 | CPT1A or CPT1C or CPT1B | -
MAR02733 | (11Z,14Z,17Z)-eicosatrienoyl-CoA + L-carnitine <=> (11Z,14Z,17Z)-eicosatrienoylcarnitine + CoA | cytosol | 2.3.1.21 | CPT1A or CPT1C or CPT1B | -
MAR02736 | 13,16,19-docosatrienoyl-CoA + L-carnitine <=> 13,16,19-docosatrienoylcarnitine + CoA | cytosol | 2.3.1.21 | CPT1A or CPT1C or CPT1B | -
MAR02739 | 10,13,16,19-docosatetraenoyl-CoA + L-carnitine <=> 10,13,16,19-docosatetraenoylcarnitine + CoA | cytosol | 2.3.1.21 | CPT1A or CPT1C or CPT1B | -
MAR02742 | CoA + linoleic-carnitine <=> L-carnitine + linoleoyl-CoA | cytosol | 2.3.1.21 | CPT1A or CPT1C or CPT1B | 1735445, 1988962, 2355017, 6361812, 7892212
MAR02746 | CoA + gamma-linolenoylcarnitine <=> gamma-linolenoyl-CoA + L-carnitine | cytosol | 2.3.1.21 | CPT1A or CPT1C or CPT1B | -
MAR02752 | CoA + eicosatrienoylcarnitine <=> dihomo-gamma-linolenoyl-CoA + L-carnitine | cytosol | 2.3.1.21 | CPT1A or CPT1C or CPT1B | -
MAR02755 | arachidonyl-carnitine + CoA <=> arachidonyl-CoA + L-carnitine | cytosol | 2.3.1.21 | CPT1A or CPT1C or CPT1B | 1735445, 1988962, 2355017, 6361812, 7892212
MAR02759 | (7Z,10Z,13Z,16Z)-docosatetraenoyl-CoA + L-carnitine <=> CoA + ocosatetraenoylcarnitine | cytosol | 2.3.1.21 | CPT1A or CPT1C or CPT1B | -
MAR02762 | (4Z,7Z,10Z,13Z,16Z)-docosapentaenoyl-CoA + L-carnitine <=> (4Z,7Z,10Z,13Z,16Z)-docosapentaenoylcarnitine + CoA | cytosol | 2.3.1.21 | CPT1A or CPT1C or CPT1B | -
MAR02768 | (11Z,14Z)-eicosadienoyl-CoA + L-carnitine <=> CoA + eicosadienoylcarnitine | cytosol | 2.3.1.21 | CPT1A or CPT1C or CPT1B | -
MAR02771 | (13Z,16Z)-docosadienoyl-CoA + L-carnitine <=> (13Z,16Z)-docosadienoylcarnitine + CoA + H+ | cytosol | 2.3.1.21 | CPT1A or CPT1C or CPT1B | -
MAR02774 | 10,13,16-docosatrienoyl-CoA + L-carnitine <=> 10,13,16-docosatrienoylcarnitine + CoA | cytosol | 2.3.1.21 | CPT1A or CPT1C or CPT1B | -
MAR02877 | 12,15,18,21-tetracosatetraenoyl-CoA + L-carnitine <=> 12,15,18,21-tetracosatetraenoylcarnitine + CoA | cytosol | 2.3.1.21 | CPT1A or CPT1C or CPT1B | -
MAR03521 | 4(R),8-dimethyl-nonanoyl-CoA + L-carnitine <=> 4,8-dimethylnonanoylcarnitine + CoA | cytosol | - | - | -
MAR02608 | CoA + tetradecanoylcarnitine => L-carnitine + myristoyl-CoA | cytosol | 2.3.1.21 | CPT1A or CPT1C or CPT1B | - Closed in the default model.
MAR02626 | CoA + L-palmitoylcarnitine => L-carnitine + palmitoyl-CoA | cytosol | 2.3.1.21 | CPT1A or CPT1C or CPT1B | 1735445, 1988962, 2355017, 6361812, 7892212, 14517221, 9691089, 11790793, 14711372, 11356169, 9344464 Closed in the default model.
MAR02654 | CoA + stearoylcarnitine => L-carnitine + stearoyl-CoA | cytosol | 2.3.1.21 | CPT1A or CPT1C or CPT1B | - Closed in the default model.
MAR03032 | CoA + L-octanoylcarnitine => L-carnitine + octanoyl-CoA | cytosol | 2.3.1.21 | CPT1A or CPT1C or CPT1B | 1735445, 1988962, 2355017, 6361812, 7892212 Closed in the default model.

Subsystem: Carnitine shuttle (cytosolic)